AGORA2 Bacillus cereus HuB2 9: Propanoate metabolism
Organism: Bacillus cereus HuB2 9
15 reactions and 39 genes.

- 2-Hydroxybutyrate + NAD+ <-> 2-Oxobutanoate + H+ + NADH in the cytosol. 2-Hydroxybutyrate:NAD+ Oxidoreductase (EC 1.1.1.27), encoded by WP_000715347.1 or WP_000828231.1 or WP_000715319.1 or IGI_RS17915 or IGI_RS02685 or IGI_RS03305.
- 2-Oxobutanoate + CoA -> Formate + Propanoyl-CoA in the cytosol. 2-Oxobutanoate formate lyase (EC 2.3.1.54), encoded by IGI_RS24520.
- H2O + Oxaloacetate + Propanoyl-CoA -> 2-methylcitrate(3-) + CoA + H+ in the cytosol. 2-Methylcitrate Synthase (EC 2.3.3.5), encoded by IGI_RS15750 or IGI_RS21645.
- 2-methylcitrate(3-) -> (Z)-but-2-ene-1,2,3-tricarboxylate + H2O in the cytosol. 2-methylcitrate dehydratase (EC 4.2.1.79), encoded by IGI_RS15745 or WP_000598146.1.
- (Z)-but-2-ene-1,2,3-tricarboxylate + H2O <-> (2S,3R)-3-hydroxybutane-1,2,3-tricarboxylate in the cytosol. 2-Methylisocitrate Dehydratase (EC 4.2.1.99), encoded by IGI_RS09750.
- (2S,3R)-3-hydroxybutane-1,2,3-tricarboxylate <-> Pyruvate + Succinate in the cytosol. methylisocitrate lyase (EC 4.1.3.30), encoded by IGI_RS15740 or WP_000312644.1.
- Malonyl-CoA + Pyruvate <-> Acetyl-CoA + Oxaloacetate in the cytosol. Malonyl CoA pyruvate carboxytransferase, encoded by IGI_RS08230 or WP_000018838.1.
- (S)-methylmalonyl-CoA(5-) + Pyruvate <-> Oxaloacetate + Propanoyl-CoA in the cytosol. S 2 Methyl 3 oxopropanoyl CoA pyruvate carboxyltransferase, encoded by IGI_RS08230 or WP_000018838.1.
- phosphate + Propanoyl-CoA -> CoA + Propanoyl phosphate in the cytosol. Phosphate acetyltransferase (EC 2.3.1.8), encoded by WP_000067215.1 or IGI_RS00920.
- ADP + Propanoyl phosphate <-> ATP + Propionate in the cytosol. Propionate kinase (EC 2.7.2.1), encoded by WP_000034585.1 or IGI_RS04495.
- ATP + CoA + Propionate -> ADP + phosphate + Propanoyl-CoA in the cytosol. Acetate Coenzyme A Ligase (ADP-Forming) (EC 6.2.1.13), encoded by unknown gene and IGI_RS04355.
- Acetoacetate + ATP + CoA -> Acetoacetyl-CoA + AMP + Diphosphate in the cytosol. Acetoacetyl Coenzyme A:Acetate Coa-Transferase (EC 6.2.1.16), encoded by IGI_RS14860 and (WP_000414726.1 or WP_001055206.1 or IGI_RS10695 or IGI_RS13810 or WP_000980193.1 or IGI_RS05050 or IGI_RS21745 or WP_000281987.1 or IGI_RS09690 or IGI_RS22655).
- ATP + H+ + Isobutyrate, 2-Methylpropanoate <-> 2-Methylpropanoyl phosphate + ADP in the cytosol. ATP:branched-chain-fatty-acid 1-phosphotransferase, encoded by WP_000692465.1 or WP_000448019.1.
- Homocitrate <-> H2O + cis-Homoaconitate (iAF692) in the cytosol. 2-Hydroxybutane-1,2,4-tricarboxylate hydro-lyase, encoded by WP_000877704.1.
- CoA + 3-oxopropanoate + NADP+ <-> H+ + Malonyl-CoA + NADPH in the cytosol. 3-Oxopropanoate:NADP+ oxidoreductase (decarboxylating, CoA-acetylating), encoded by IGI_RS08675 or IGI_RS15320 or WP_000414844.1 or WP_000039420.1.